One subsystem of filtered-Reactions.tbl (DriesClose/Validation-PaRMMoSaHN), a genome-scale metabolic model of an organism or community that the file does not name: 37 reactions and 6 genes.

1. Butyryl-[acyl-carrier protein]:malonyl-CoA C-acyltransferase(decarboxylating, oxoacyl- and enoyl-reducing), EC 1.3.1.9
   H+ + NADH + But-2-enoyl-[acyl-carrier protein] → NAD + Butyryl-ACP  (cytosol)
   Genes: BCPNCO_02550
   KEGG R04429; MetaNetX MNXR108883

2. butyryl-[acyl-carrier protein]:malonyl-[acyl-carrier-protein] C-acyltransferase (decarboxylating), EC 2.3.1.179, 2.3.1.41
   H+ + Butyryl-ACP + Malonyl-acyl-carrierprotein- → CO2 + ACP + 3-Oxohexanoyl-[acp]  (cytosol)
   Genes: BCPNCO_10345 or BCPNCO_18235 or BCPNCO_18260 or BCPNCO_19560
   KEGG R04952; MetaNetX MNXR109245

3. Tetradecanoyl-[acyl-carrier protein]:malonyl-CoA C-acyltransferase(decarboxylating, oxoacyl- and enoyl-reducing), EC 1.3.1.9
   H+ + NADH + (2E)-Tetradecenoyl-[acp] → NAD + Myristoyl-ACP  (cytosol)
   Genes: BCPNCO_02550
   KEGG R04966; MetaNetX MNXR109255

4. Tetradecanoyl-[acyl-carrier protein]:malonyl-[acyl-carrier-protein] C-acyltransferase (decarboxylating), EC 2.3.1.179, 2.3.1.41
   H+ + Myristoyl-ACP + Malonyl-acyl-carrierprotein- → CO2 + ACP + 3-oxohexadecanoyl-acp  (cytosol)
   Genes: BCPNCO_10345 or BCPNCO_18235 or BCPNCO_18260 or BCPNCO_19560
   KEGG R04968; MetaNetX MNXR109257

5. Dodecanoyl-[acyl-carrier protein]:malonyl-CoA C-acyltransferase(decarboxylating, oxoacyl- and enoyl-reducing), EC 1.3.1.9
   H+ + NADH + (2E)-Dodecenoyl-[acp] → NAD + Dodecanoyl-ACP  (cytosol)
   Genes: BCPNCO_02550
   KEGG R04724; MetaNetX MNXR109080

6. dodecanoyl-[acyl-carrier-protein]:malonyl-[acyl-carrier-protein] C-acyltransferase (decarboxylating), EC 2.3.1.179, 2.3.1.41
   H+ + Dodecanoyl-ACP + Malonyl-acyl-carrierprotein- → CO2 + ACP + 3-oxotetradecanoyl-acp  (cytosol)
   Genes: BCPNCO_10345 or BCPNCO_18235 or BCPNCO_18260 or BCPNCO_19560
   KEGG R04726; MetaNetX MNXR109082

7. Octanoyl-[acyl-carrier protein]:malonyl-CoA C-acyltransferase(decarboxylating, oxoacyl- and enoyl-reducing), EC 1.3.1.9
   H+ + NADH + (2E)-Octenoyl-[acp] → NAD + Octanoyl-ACP  (cytosol)
   Genes: BCPNCO_02550
   KEGG R04958; MetaNetX MNXR109249

8. Octanoyl-[acyl-carrier protein]:malonyl-[acyl-carrier-protein] C-acyltransferase (decarboxylating), EC 2.3.1.179, 2.3.1.41
   H+ + Octanoyl-ACP + Malonyl-acyl-carrierprotein- → CO2 + 3-oxodecanoyl-acp + ACP  (cytosol)
   Genes: BCPNCO_10345 or BCPNCO_18235 or BCPNCO_18260 or BCPNCO_19560
   KEGG R04960; MetaNetX MNXR109251

9. Hexanoyl-[acyl-carrier protein]:malonyl-CoA C-acyltransferase(decarboxylating, oxoacyl- and enoyl-reducing), EC 1.3.1.9
   H+ + NADH + (2E)-Hexenoyl-[acp] → NAD + Hexanoyl-ACP  (cytosol)
   Genes: BCPNCO_02550
   KEGG R04955; MetaNetX MNXR109246

10. hexanoyl-[acyl-carrier protein]:malonyl-[acyl-carrier-protein] C-acyltransferase (decarboxylating), EC 2.3.1.179, 2.3.1.41
   H+ + Hexanoyl-ACP + Malonyl-acyl-carrierprotein- → CO2 + ACP + 3-oxooctanoyl-acp  (cytosol)
   Genes: BCPNCO_10345 or BCPNCO_18235 or BCPNCO_18260 or BCPNCO_19560
   KEGG R04957; MetaNetX MNXR109248

11. Decanoyl-[acyl-carrier protein]:malonyl-CoA C-acyltransferase(decarboxylating, oxoacyl- and enoyl-reducing), EC 1.3.1.9
   H+ + NADH + (2E)-Decenoyl-[acp] → NAD + Decanoyl-ACP  (cytosol)
   Genes: BCPNCO_02550
   KEGG R04961; MetaNetX MNXR109252

12. Decanoyl-[acyl-carrier protein]:malonyl-[acyl-carrier-protein] C-acyltransferase (decarboxylating), EC 2.3.1.179, 2.3.1.41
   H+ + Decanoyl-ACP + Malonyl-acyl-carrierprotein- → CO2 + ACP + 3-oxododecanoyl-acp  (cytosol)
   Genes: BCPNCO_10345 or BCPNCO_18235 or BCPNCO_18260 or BCPNCO_19560
   KEGG R04963; MetaNetX MNXR109254

13. Hexadecanoyl-[acyl-carrier protein]:malonyl-CoA C-acyltransferase(decarboxylating, oxoacyl- and enoyl-reducing), EC 1.3.1.9
   H+ + NADH + (2E)-Hexadecenoyl-[acp] → NAD + hexadecanoyl-acp  (cytosol)
   Genes: BCPNCO_02550
   KEGG R04969; MetaNetX MNXR109258

14. acyl-[acyl-carrier-protein]:NAD+ oxidoreductase, EC 1.3.1.9
   H+ + NADH + trans-2,3-Dehydroacyl-[acyl-carrier protein] → NAD + Acyl-[acyl-carrier protein]  (cytosol)
   Genes: BCPNCO_02550
   KEGG R01403; MetaNetX MNXR106970

15. S-Adenosyl-L-methionine:unsaturated-phospholipid methyltransferase (cyclizing), EC 2.1.1.79
   S-Adenosyl-L-methionine + Phospholipid olefinic fatty acid → H+ + S-Adenosyl-homocysteine + Phospholipid cyclopropane fatty acid  (cytosol)
   Genes: BCPNCO_04645
   KEGG R03411; MetaNetX MNXR108154

16. rxn07579, EC 1.3.1.9
   H+ + NADH + (2E)-Octadecenoyl-[acp] → NAD + Stearoyl-[acyl-carrier protein]  (cytosol)
   Genes: BCPNCO_02550
   KEGG R07765; MetaNetX MNXR111353

17. 3-oxoacyl-[acyl-carrier-protein] synthase (n-C12:1), EC 2.3.1.179, 2.3.1.41
   H+ + Malonyl-acyl-carrierprotein- + cis-dec-3-enoyl-[acyl-carrier protein] → CO2 + ACP + 3-oxo-cis-dodec-5-enoyl-[acyl-carrier protein]  (cytosol)
   Genes: BCPNCO_10345 or BCPNCO_18235 or BCPNCO_19560

18. cyclopropane fatty acid synthase (Phosphatidylethanolamine, n-C16:0), EC 2.1.1.79
   2 S-Adenosyl-L-methionine + phosphatidylethanolamine dihexadec-9enoyl → 3 H+ + 2 S-Adenosyl-homocysteine + cyclopropane phosphatidylethanolamine dihexadec-9,10-cyclo-anoyl  (cytosol)
   Genes: BCPNCO_04645

19. cyclopropane fatty acid synthase (Phosphatidylglycerol, n-C16:0), EC 2.1.1.79
   2 S-Adenosyl-L-methionine + Phosphatidylglycerol dihexadec-9-enoyl → 2 H+ + 2 S-Adenosyl-homocysteine + cyclopropane phosphatidylglycerol dihexadec-9,10-cyclo-anoyl  (cytosol)
   Genes: BCPNCO_04645

20. cyclopropane fatty acid synthase (Phosphatidylethanolamine, n-C18:0), EC 2.1.1.79
   2 S-Adenosyl-L-methionine + phosphatidylethanolamine dioctadec-11-enoyl → 3 H+ + 2 S-Adenosyl-homocysteine + cyclopropane phosphatidylethanolamine dioctadec-11,12-cyclo-anoyl  (cytosol)
   Genes: BCPNCO_04645

21. cyclopropane fatty acid synthase (Phosphatidylglycerol, n-C18:0), EC 2.1.1.79
   2 S-Adenosyl-L-methionine + Phosphatidylglycerol dioctadec-11-enoyl → 2 H+ + 2 S-Adenosyl-homocysteine + cyclopropane phosphatidylglycerol dioctadec-11,12-cyclo-anoyl  (cytosol)
   Genes: BCPNCO_04645

22. enoyl-[acyl-carrier-protein] reductase (NADH) (n-C12:1), EC 1.3.1.9
   H+ + NADH + trans-3-cis-5-dodecenoyl-[acyl-carrier protein] ⇌ NAD + cis-dodec-5-enoyl-[acyl-carrier protein]  (cytosol)
   Genes: BCPNCO_02550

23. 3-oxoacyl-[acyl-carrier-protein] synthase (n-C14:1), EC 2.3.1.179, 2.3.1.41
   H+ + Malonyl-acyl-carrierprotein- + cis-dodec-5-enoyl-[acyl-carrier protein] → CO2 + ACP + 3-oxo-cis-myristol-7-eoyl-[acyl-carrier protein]  (cytosol)
   Genes: BCPNCO_10345 or BCPNCO_18235 or BCPNCO_19560

24. enoyl-[acyl-carrier-protein] reductase (NADH) (n-C14:1), EC 1.3.1.9
   H+ + NADH + trans-3-cis-7-myristoleoyl-[acyl-carrier protein] ⇌ NAD + Tetradecenoyl-ACP  (cytosol)
   Genes: BCPNCO_02550

25. 3-oxoacyl-[acyl-carrier-protein] synthase (n-C16:1), EC 2.3.1.179, 2.3.1.41
   H+ + Malonyl-acyl-carrierprotein- + Tetradecenoyl-ACP → CO2 + ACP + 3-oxo-cis-palm-9-eoyl-[acyl-carrier protein]  (cytosol)
   Genes: BCPNCO_10345 or BCPNCO_18235 or BCPNCO_19560

26. trans hexadecenoyl-[acp] reductase, EC 1.3.1.9
   H+ + NADH + (2E)-Hexadecenoyl-[acp] → NAD + Palmitoyl-ACP  (cytosol)
   Genes: BCPNCO_02550

27. 3-oxoacyl-[acyl-carrier-protein] synthase (n-C18:0), EC 2.3.1.179, 2.3.1.41
   H+ + Malonyl-acyl-carrierprotein- + Palmitoyl-ACP → CO2 + ACP + 3-Oxooctadecanoyl-[acyl-carrier protein]  (cytosol)
   Genes: BCPNCO_10345 or BCPNCO_18235 or BCPNCO_19560

28. enoyl-[acyl-carrier-protein] reductase (NADH) (n-C16:1), EC 1.3.1.9
   H+ + NADH + trans-3-cis-9-palmitoleoyl-[acyl-carrier protein] ⇌ NAD + Hexadecenoyl-ACP  (cytosol)
   Genes: BCPNCO_02550

29. 3-oxoacyl-[acyl-carrier-protein] synthase (n-C18:1), EC 2.3.1.179, 2.3.1.41
   H+ + Malonyl-acyl-carrierprotein- + Hexadecenoyl-ACP → CO2 + ACP + 3-oxo-cis-vacc-11-enoyl-[acyl-carrier protein]  (cytosol)
   Genes: BCPNCO_10345 or BCPNCO_18235 or BCPNCO_19560

30. enoyl-[acyl-carrier-protein] reductase (NADH) (n-C18:1), EC 1.3.1.9
   H+ + NADH + trans-3-cis-11-vacceoyl-[acyl-carrier protein] ⇌ NAD + Octadecenoyl-ACP  (cytosol)
   Genes: BCPNCO_02550

31. b-ketoacyl synthetase (Iso-C14:0), EC 2.3.1.179, 2.3.1.41
   12 H+ + 8 NADPH + 4 Malonyl-acyl-carrierprotein- + Iso-C6:0 ACP → 4 H2O + 4 CO2 + 8 NADP + 4 ACP + Iso-C14:0 ACP  (cytosol)
   Genes: BCPNCO_10345 or BCPNCO_18235 or BCPNCO_19560

32. b-ketoacyl synthetase (Iso-C15:0), EC 2.3.1.179, 2.3.1.41
   12 H+ + 8 NADPH + 4 Malonyl-acyl-carrierprotein- + Iso-C7:0 ACP → 4 H2O + 4 CO2 + 8 NADP + 4 ACP + iso-C15:0 ACP  (cytosol)
   Genes: BCPNCO_10345 or BCPNCO_18235 or BCPNCO_19560

33. b-ketoacyl synthetase (C15:0), EC 2.3.1.179, 2.3.1.41
   15 H+ + 10 NADPH + 5 Malonyl-acyl-carrierprotein- + Fatty Acid (n-C5:0 ACP) → 5 H2O + 5 CO2 + 10 NADP + 5 ACP + pentadecanoyl-ACP (n-C15:0ACP)  (cytosol)
   Genes: BCPNCO_10345 or BCPNCO_18235 or BCPNCO_19560

34. b-ketoacyl synthetase (Iso-C16:0), EC 2.3.1.179, 2.3.1.41
   15 H+ + 10 NADPH + 5 Malonyl-acyl-carrierprotein- + Iso-C6:0 ACP → 5 H2O + 5 CO2 + 10 NADP + 5 ACP + Iso-C16:0 ACP  (cytosol)
   Genes: BCPNCO_10345 or BCPNCO_18235 or BCPNCO_19560

35. b-ketoacyl synthetase (C17:0), EC 2.3.1.179, 2.3.1.41
   18 H+ + 12 NADPH + 6 Malonyl-acyl-carrierprotein- + Fatty Acid (n-C5:0 ACP) → 6 H2O + 6 CO2 + 12 NADP + 6 ACP + heptadecanoyl-ACP (n-C17:0ACP)  (cytosol)
   Genes: BCPNCO_10345 or BCPNCO_18235 or BCPNCO_19560

36. MALONYL-ACPDECARBOX-RXN, EC 2.3.1.179, 2.3.1.41
   H+ + Malonyl-acyl-carrierprotein- → CO2 + Acetyl-ACP  (cytosol)
   Genes: BCPNCO_10345 or BCPNCO_18235 or BCPNCO_19560

37. Acyl-[acyl-carrier-protein]:malonyl-[acyl-carrier-protein] C-acyltransferase (decarboxylating), EC 2.3.1.179, 2.3.1.41
   H+ + Malonyl-acyl-carrierprotein- + Acetyl-ACP → CO2 + ACP + Acetoacetyl-ACP  (cytosol)
   Genes: BCPNCO_10345 or BCPNCO_18235 or BCPNCO_18260 or BCPNCO_19560
   KEGG R04355; MetaNetX MNXR100912

Subsystem: mycolate biosynthesis